starch biosynthesis in an organism or community that the file does not name
Subsystem of model_rs (Subasree514/Flux_Simulations), a genome-scale metabolic model of an organism or community that the file does not name. It holds 3 reactions.

1. GLUC1PADENYLTRANS-RXN:Glucose-1-phosphate adenylyltransferase (GLUC1PADENYLTRANS_RXN_p), EC 2.7.7.27
   ATP + GLC-1-P + H+ -> ADP-D-GLUCOSE + PPi  (plastid)

2. PGLUCISOM-RXN:Glucose-6-phosphate isomerase (PGLUCISOM_RXN_c), EC 5.3.1.9
   GLC-6-P <-> FRUCTOSE-6P  (cytoplasm)

3. PGLUCISOM-RXN:Glucose-6-phosphate isomerase (PGLUCISOM_RXN_p), EC 5.3.1.9
   GLC-6-P <-> FRUCTOSE-6P  (plastid)